548479.6 (emmamglass/ProbioticsAndWomensHealth): genome-scale metabolic model of Mobiluncus curtisii ATCC 43063
File 548479.6.sbml in the GitHub repository emmamglass/ProbioticsAndWomensHealth.

The model has 818 reactions, 879 metabolites and 595 genes. Metabolites by compartment: cytosol 831, extracellular 48.
The model file names no subsystems; reactions are grouped by the subsystem or pathway that their identifiers have in BiGG, VMH, KEGG or MetaCyc, so a group may be only a fragment of its pathway.

Subsystems (reactions, genes):
- Reactions with no subsystem: 89, 78
- Purine metabolism: 68, 75
- Exchange and demand reactions: 49, 0
- Transport: 40, 0
- Pyrimidine metabolism: 37, 37
- Cysteine and methionine metabolism: 22, 25
- Glycolysis / Gluconeogenesis: 21, 30
- Arginine and proline metabolism: 19, 17
- Galactose metabolism: 18, 12
- Alanine, aspartate and glutamate metabolism: 18, 22
- Valine, leucine and isoleucine biosynthesis: 17, 10
- Glycine, serine and threonine metabolism: 16, 18
- Phenylalanine, tyrosine and tryptophan biosynthesis: 16, 17
- Porphyrin and chlorophyll metabolism: 15, 23
- One carbon pool by folate: 15, 11
- Terpenoid backbone biosynthesis: 15, 10
- Ubiquinone and other terpenoid-quinone biosynthesis: 14, 14
- Amino sugar and nucleotide sugar metabolism: 14, 19
- Pantothenate and CoA biosynthesis: 13, 11
- Pentose phosphate pathway: 13, 16
- Citrate cycle (TCA cycle): 12, 14
- Nicotinate and nicotinamide metabolism: 12, 20
- Glycerophospholipid metabolism: 10, 14
- Folate biosynthesis: 10, 8
- Histidine metabolism: 10, 11
- Phenylalanine metabolism: 9, 15
- Lysine biosynthesis: 9, 11
- Starch and sucrose metabolism: 8, 8
- Methane metabolism: 8, 9
- Peptidoglycan biosynthesis: 8, 10
- Fructose and mannose metabolism: 8, 9
- Pyruvate metabolism: 7, 9
- Valine, leucine and isoleucine degradation: 7, 2
- Fatty acid elongation: 7, 1
- Pentose and glucuronate interconversions: 6, 8
- Drug metabolism - other enzymes: 6, 7
- Glucosinolate biosynthesis: 6, 1
- Streptomycin biosynthesis: 5, 10
- Glyoxylate and dicarboxylate metabolism: 5, 8
- Sulfur metabolism: 5, 6
- Nitrogen metabolism: 5, 5
- Glycerolipid metabolism: 5, 10
- Vitamin B6 metabolism: 5, 4
- Thiamine metabolism: 5, 6
- Selenocompound metabolism: 5, 15
- Chloroalkane and chloroalkene degradation: 5, 4
- Propanoate metabolism: 4, 7
- Glutathione metabolism: 4, 4
- Sphingolipid metabolism: 4, 5
- Aminobenzoate degradation: 4, 5
- Riboflavin metabolism: 4, 5
- Chlorocyclohexane and chlorobenzene degradation: 4, 1
- D-Glutamine and D-glutamate metabolism: 3, 5
- Tryptophan metabolism: 3, 4
- Benzoate degradation: 3, 4
- Drug metabolism - cytochrome P450: 3, 2
- Tyrosine metabolism: 3, 3
- Carbon fixation in photosynthetic organisms: 2, 6
- D-Alanine metabolism: 2, 3
- beta-Alanine metabolism: 2, 2
- molybdenum cofactor biosynthesis: 2, 8
- Taurine and hypotaurine metabolism: 2, 2
- Penicillin and cephalosporin biosynthesis: 2, 2
- Aminoacyl-tRNA biosynthesis: 2, 3
- Butirosin and neomycin biosynthesis: 2, 2
- Naphthalene degradation: 2, 2
- Fatty Acid Degradation: 2, 3
- L-idonate degradation: 1, 1
- lactose degradation II: 1, 2
- Fatty acid biosynthesis: 1, 3
- enterobacterial common antigen biosynthesis: 1, 3
- pyruvate fermentation to acetate and lactate I: 1, 1
- superpathway of cytosolic glycolysis (plants), pyruvate dehydrogenase and TCA cycle: 1, 3
- Biosynthesis of ansamycins: 1, 4
- N-Glycan biosynthesis: 1, 5
- Lipoic acid metabolism: 1, 1
- C5-Branched dibasic acid metabolism: 1, 2
- Styrene degradation: 1, 2
- hydrogen oxidation II (aerobic, NAD): 1, 1
- Biosynthesis of type II polyketide products: 1, 1
- Carbon fixation pathways in prokaryotes: 1, 1
- Inositol phosphate metabolism: 1, 1
- cyanate degradation: 1, 2
- Lysine degradation: 1, 4
- Biotin metabolism: 1, 1
- Steroid hormone biosynthesis: 1, 1
- Metabolism of xenobiotics by cytochrome P450: 1, 2
- Retinol metabolism: 1, 3
- unsaturated, even numbered fatty acid beta-oxidation: 1, 1
- superpathway of seleno-compound metabolism: 1, 1
- dTDP-3-acetamido-alpha-D-fucose biosynthesis: 1, 1
- Glycosphingolipid biosynthesis - ganglio series: 1, 2
- glycerol degradation V: 1, 1
- Phenylpropanoid biosynthesis: 1, 1
- L-lysine biosynthesis I: 1, 0
- nitrate reduction I (denitrification): 1, 0
- rubber biosynthesis: 1, 0
- poly(ribitol phosphate) wall teichoic acid biosynthesis I (B. subtilis): 1, 0
- nitrate reduction V (assimilatory): 1, 0
- Monoterpenoid biosynthesis: 1, 0
- oleoresin monoterpene volatiles biosynthesis: 1, 0
- pyrimidine deoxyribonucleosides salvage: 1, 0
- mevalonate pathway II (archaea): 1, 0
- 4-aminophenol degradation: 1, 0
- L-leucine degradation I: 1, 0
- iron reduction and absorption: 1, 0
- Bisphenol degradation: 1, 0
- nitrite-dependent anaerobic methane oxidation: 1, 0
- nitrogen fixation II (flavodoxin): 1, 0

Biomass reaction Biomass Reaction: 0.4 Protein biosynthesis + 0.15 RNA transcription + 0.05 DNA replication + 0.05 Lipid + 0.2 Cell Wall polymer + 0.2 Cofactor Pool + 20 H2O + 20 ATP => Biomass + 20 ADP + 20 Phosphate